# Biosynthesis of cofactors - Rubrivivax gelatinosus (part 1 of 2)
KEGG pathway rge01240
Organism: Rubrivivax gelatinosus (Prokaryotes > Bacteria > Betaproteobacteria > Rubrivivax)
Derived from the reference map by orthology, which does not show that the pathway is active here.
Class: Pathway map

## Heme biosynthesis, plants and bacteria, glutamate => heme (module M00121, complete in this genome)
(1) L-Glutamate => L-Glutamyl-tRNA(Glu). tRNA(Glu) + L-Glutamate + ATP <=> L-Glutamyl-tRNA(Glu) + Diphosphate + AMP (R05578, EC 6.1.1.17). Catalysed by glutamyl-tRNA synthetase: gltX (RGE_12620).
(2) L-Glutamyl-tRNA(Glu) => (S)-4-Amino-5-oxopentanoate. L-Glutamyl-tRNA(Glu) + NADPH + H+ <=> (S)-4-Amino-5-oxopentanoate + tRNA(Glu) + NADP+ (R04109, EC 1.2.1.70). Catalysed by glutamyl-tRNA reductase: hemA (RGE_42430).
(3) (S)-4-Amino-5-oxopentanoate => 5-Aminolevulinate. 5-Aminolevulinate <=> (S)-4-Amino-5-oxopentanoate (R02272, EC 5.4.3.8). Catalysed by glutamate-1-semialdehyde 2,1-aminomutase: hemL (RGE_11180), hemL (RGE_42140).
(4) 5-Aminolevulinate => Porphobilinogen. 2 5-Aminolevulinate <=> Porphobilinogen + 2 H2O (R00036, EC 4.2.1.24). Catalysed by porphobilinogen synthase: hemB (RGE_44150).
(5) Porphobilinogen => Hydroxymethylbilane. 4 Porphobilinogen + H2O <=> Hydroxymethylbilane + 4 Ammonia (R00084, EC 2.5.1.61). Catalysed by hydroxymethylbilane synthase: hemC (RGE_36470).
(6) Hydroxymethylbilane => Uroporphyrinogen III. Hydroxymethylbilane <=> Uroporphyrinogen III + H2O (R03165, EC 4.2.1.75). Catalysed by uroporphyrinogen-III synthase: hemD (RGE_36460).
(7) Uroporphyrinogen III => Coproporphyrinogen III. Uroporphyrinogen III <=> Coproporphyrinogen III + 4 CO2 (R03197, EC 4.1.1.37). Catalysed by uroporphyrinogen decarboxylase: hemE (RGE_02140).
(8) Coproporphyrinogen III => Protoporphyrinogen IX. Coproporphyrinogen III + Oxygen <=> Protoporphyrinogen IX + 2 CO2 + 2 H2O (R03220, EC 1.3.3.3). Catalysed by coproporphyrinogen III oxidase: hemF (RGE_38520). Alternatively: Coproporphyrinogen III + 2 S-Adenosyl-L-methionine <=> Protoporphyrinogen IX + 2 CO2 + 2 L-Methionine + 2 5'-Deoxyadenosine (R06895, EC 1.3.98.3). Catalysed by oxygen-independent coproporphyrinogen III oxidase: hemN (RGE_31850), RGE_33780.
(9) Protoporphyrinogen IX => Protoporphyrin. Protoporphyrinogen IX + 3 Acceptor <=> Protoporphyrin + 3 Reduced acceptor (R12605, EC 1.3.99.-). Catalysed by protoporphyrinogen IX oxidase: RGE_44140.
(10) Protoporphyrin => Heme. Protoporphyrin + Fe2+ <=> Heme + 2 H+ (R00310, EC 4.98.1.1). Catalysed by protoporphyrin/coproporphyrin ferrochelatase: hemH (RGE_27090).

## Cobalamin biosynthesis, cobyrinate a,c-diamide => cobalamin (module M00122, complete in this genome)
(1) Cob(II)yrinate a,c diamide => Adenosyl cobyrinate a,c diamide. 2 ATP + 2 Cob(II)yrinate a,c diamide + [Reduced NADPH---hemoprotein reductase] <=> 2 Triphosphate + 2 Adenosyl cobyrinate a,c diamide + [Oxidized NADPH---hemoprotein reductase] (R12184, EC 2.5.1.17). Catalysed by cob(I)alamin adenosyltransferase: cobO (RGE_44540).
(2) Adenosyl cobyrinate a,c diamide => Adenosyl cobyrinate hexaamide. Adenosyl cobyrinate a,c diamide + 4 L-Glutamine + 4 ATP + 4 H2O <=> Adenosyl cobyrinate hexaamide + 4 L-Glutamate + 4 Orthophosphate + 4 ADP (R05225, EC 6.3.5.10). Catalysed by adenosylcobyric acid synthase: cobQ (RGE_15080), cobQ (RGE_44400), cobQ (RGE_44410).
(3) Adenosyl cobyrinate hexaamide => Adenosyl cobinamide. ATP + Adenosyl cobyrinate hexaamide + (R)-1-Aminopropan-2-ol <=> ADP + Orthophosphate + Adenosyl cobinamide (R07302, EC 6.3.1.10). Catalysed by adenosylcobinamide-phosphate synthase: cbiB (RGE_13520), cobD (RGE_28900).
(4) Adenosyl cobinamide => Adenosyl cobinamide phosphate. Adenosyl cobinamide + ATP <=> Adenosyl cobinamide phosphate + ADP (R05221, EC 2.7.1.156). Catalysed by adenosylcobinamide kinase / adenosylcobinamide-phosphate guanylyltransferase: cobU (RGE_15040), cobU (RGE_44430). Alternatively: Adenosyl cobinamide + GTP <=> Adenosyl cobinamide phosphate + GDP (R06558, EC 2.7.1.156). Catalysed by adenosylcobinamide kinase / adenosylcobinamide-phosphate guanylyltransferase: cobU.
* Alternative to steps 3-4: Adenosyl cobyrinate hexaamide => Adenosyl cobinamide phosphate. Adenosyl cobyrinate hexaamide + D-1-Aminopropan-2-ol O-phosphate + ATP <=> Adenosyl cobinamide phosphate + ADP + Orthophosphate (R06529, EC 6.3.1.10). Catalysed by adenosylcobinamide-phosphate synthase: cbiB, cobD.
(5) Adenosyl cobinamide phosphate => Adenosine-GDP-cobinamide. Adenosyl cobinamide phosphate + GTP <=> Adenosine-GDP-cobinamide + Diphosphate (R05222, EC 2.7.7.62). Catalysed by adenosylcobinamide kinase / adenosylcobinamide-phosphate guanylyltransferase: cobU.
(6) New starting compound: Dimethylbenzimidazole => N1-(5-Phospho-alpha-D-ribosyl)-5,6-dimethylbenzimidazole. Nicotinate D-ribonucleotide + Dimethylbenzimidazole <=> Nicotinate + N1-(5-Phospho-alpha-D-ribosyl)-5,6-dimethylbenzimidazole + H+ (R04148, EC 2.4.2.21). Catalysed by nicotinate-nucleotide--dimethylbenzimidazole phosphoribosyltransferase: cobT (RGE_08050), cobT (RGE_15090).
(7) N1-(5-Phospho-alpha-D-ribosyl)-5,6-dimethylbenzimidazole => alpha-Ribazole. N1-(5-Phospho-alpha-D-ribosyl)-5,6-dimethylbenzimidazole + H2O <=> alpha-Ribazole + Orthophosphate (R04594, EC 3.1.3.73). Catalysed by alpha-ribazole phosphatase: cobC (RGE_15110).
(8) Adenosine-GDP-cobinamide + alpha-Ribazole => Cobamide coenzyme. Cobamide coenzyme + GMP <=> Adenosine-GDP-cobinamide + alpha-Ribazole (R05223, EC 2.7.8.26). Catalysed by adenosylcobinamide-GDP ribazoletransferase: cobS (RGE_15100).

## Tetrahydrofolate biosynthesis, GTP => THF (module M00126, complete in this genome)
(1) GTP => Formamidopyrimidine nucleoside triphosphate. GTP + H2O <=> Formamidopyrimidine nucleoside triphosphate (R00428, EC 3.5.4.16). Catalysed by GTP cyclohydrolase IA: folE (RGE_44650); GTP cyclohydrolase IB: RGE_16700.
(2) Formamidopyrimidine nucleoside triphosphate => 2,5-Diaminopyrimidine nucleoside triphosphate. Formamidopyrimidine nucleoside triphosphate + H2O <=> 2,5-Diaminopyrimidine nucleoside triphosphate + Formate (R05046, EC 3.5.4.16). Catalysed by GTP cyclohydrolase IA: folE; GTP cyclohydrolase IB: RGE_16700.
(3) 2,5-Diaminopyrimidine nucleoside triphosphate <=> 2,5-Diamino-6-(5'-triphosphoryl-3',4'-trihydroxy-2'-oxopentyl)-amino-4-oxopyrimidine (R05048, EC 3.5.4.16). Catalysed by GTP cyclohydrolase IA: folE; GTP cyclohydrolase IB: RGE_16700.
(4) 2,5-Diamino-6-(5'-triphosphoryl-3',4'-trihydroxy-2'-oxopentyl)-amino-4-oxopyrimidine => 7,8-Dihydroneopterin 3'-triphosphate. 7,8-Dihydroneopterin 3'-triphosphate + H2O <=> 2,5-Diamino-6-(5'-triphosphoryl-3',4'-trihydroxy-2'-oxopentyl)-amino-4-oxopyrimidine (R04639, EC 3.5.4.16). Catalysed by GTP cyclohydrolase IA: folE; GTP cyclohydrolase IB: RGE_16700.
(5) 7,8-Dihydroneopterin 3'-triphosphate => Dihydroneopterin phosphate. 7,8-Dihydroneopterin 3'-triphosphate + H2O <=> Dihydroneopterin phosphate + Diphosphate (R04638, EC 3.6.1.67). Catalysed by dihydroneopterin triphosphate diphosphatase: ntpA (RGE_10970).
(6) Dihydroneopterin phosphate => 7,8-Dihydroneopterin. Reaction R04621. No gene is listed for this step.
* Alternative to steps 5-6: 7,8-Dihydroneopterin 3'-triphosphate => 7,8-Dihydroneopterin. 7,8-Dihydroneopterin 3'-triphosphate + 3 H2O <=> 7,8-Dihydroneopterin + 3 Orthophosphate (R04620, EC 3.1.3.1). Catalysed by alkaline phosphatase: RGE_05880, RGE_39570.
(7) 7,8-Dihydroneopterin => 6-(Hydroxymethyl)-7,8-dihydropterin. 7,8-Dihydroneopterin <=> Glycolaldehyde + 6-(Hydroxymethyl)-7,8-dihydropterin (R03504, EC 4.1.2.25). Catalysed by 7,8-dihydroneopterin aldolase/epimerase/oxygenase: folB (RGE_04840), folB (RGE_40290).
(8) 6-(Hydroxymethyl)-7,8-dihydropterin => 6-Hydroxymethyl-7,8-dihydropterin diphosphate. ATP + 6-(Hydroxymethyl)-7,8-dihydropterin <=> AMP + 6-Hydroxymethyl-7,8-dihydropterin diphosphate (R03503, EC 2.7.6.3). Catalysed by 2-amino-4-hydroxy-6-hydroxymethyldihydropteridine diphosphokinase: folK (RGE_13410).
(9) From the product of step 7: 6-(Hydroxymethyl)-7,8-dihydropterin => Dihydropteroate. 6-(Hydroxymethyl)-7,8-dihydropterin + 4-Aminobenzoate <=> Dihydropteroate + H2O (R03066, EC 2.5.1.15). Catalysed by dihydropteroate synthase: folP (RGE_33220).
(10) From the product of step 8: 6-Hydroxymethyl-7,8-dihydropterin diphosphate => Dihydropteroate. 6-Hydroxymethyl-7,8-dihydropterin diphosphate + 4-Aminobenzoate <=> Diphosphate + Dihydropteroate (R03067, EC 2.5.1.15). Catalysed by dihydropteroate synthase: folP.
(11) Dihydropteroate => Dihydrofolate. ATP + Dihydropteroate + L-Glutamate <=> ADP + Orthophosphate + Dihydrofolate (R02237, EC 6.3.2.12, 6.3.2.17). Catalysed by dihydrofolate synthase / folylpolyglutamate synthase: folC (RGE_12570).
(12) Dihydrofolate <=> Tetrahydrofolate. Tetrahydrofolate + NAD+ <=> Dihydrofolate + NADH + H+ (R00936, EC 1.5.1.3). Catalysed by dihydrofolate reductase: folA (RGE_14470). Alternatively: Tetrahydrofolate + NADP+ <=> Dihydrofolate + NADPH + H+ (R00939, EC 1.5.1.3). Catalysed by dihydrofolate reductase: folA.

## Ubiquinone biosynthesis, O2-independent, prokaryotes, chorismate (+ polyprenyl-PP) => ubiquinol (module M00989, complete in this genome)
(1) Chorismate <=> 4-Hydroxybenzoate. 4-Hydroxybenzoate + Pyruvate <=> Chorismate (R01302, EC 4.1.3.40). Catalysed by chorismate lyase / 3-hydroxybenzoate synthase: RGE_38580.
(2) 4-Hydroxybenzoate + all-trans-Polyprenyl diphosphate => 4-Hydroxy-3-polyprenylbenzoate. all-trans-Polyprenyl diphosphate + 4-Hydroxybenzoate <=> 4-Hydroxy-3-polyprenylbenzoate + Diphosphate (R05000, EC 2.5.1.39). Catalysed by 4-hydroxybenzoate polyprenyltransferase: ubiA (RGE_00960).
(3) 4-Hydroxy-3-polyprenylbenzoate => 2-Polyprenylphenol. 2-Polyprenylphenol + CO2 <=> 4-Hydroxy-3-polyprenylbenzoate (R04985, EC 4.1.1.98). Catalysed by 4-hydroxy-3-polyprenylbenzoate decarboxylase: ubiD (RGE_38940); flavin prenyltransferase: ubiX (RGE_42480).
(4) 2-Polyprenylphenol => 2-Polyprenyl-6-hydroxyphenol. 2-Polyprenylphenol + Prephenate + Acceptor <=> 2-Polyprenyl-6-hydroxyphenol + Phenylpyruvate + CO2 + Reduced acceptor (R13439, EC 1.97.1.15). Catalysed by 2-(all-trans-polyprenyl)phenol 6-hydroxylase (prephenate) UbiU: RGE_03840; 2-(all-trans-polyprenyl)phenol 6-hydroxylase (prephenate) UbiV: RGE_03850.
(5) 2-Polyprenyl-6-hydroxyphenol => 2-Polyprenyl-6-methoxyphenol. 2-Polyprenyl-6-hydroxyphenol + S-Adenosyl-L-methionine <=> 2-Polyprenyl-6-methoxyphenol + S-Adenosyl-L-homocysteine (R08769, EC 2.1.1.222). Catalysed by 2-polyprenyl-6-hydroxyphenyl methylase / 3-demethylubiquinone-9 3-methyltransferase: ubiG (RGE_13940).
(6) 2-Polyprenyl-6-methoxyphenol => 2-Methoxy-6-all-trans-polyprenyl-1,4-benzoquinol. 2-Polyprenyl-6-methoxyphenol + Prephenate + Acceptor <=> 2-Methoxy-6-all-trans-polyprenyl-1,4-benzoquinol + Phenylpyruvate + CO2 + Reduced acceptor (R13440, EC 1.97.1.15). Catalysed by 2-(all-trans-polyprenyl)phenol 6-hydroxylase (prephenate) UbiU: RGE_03840; 2-(all-trans-polyprenyl)phenol 6-hydroxylase (prephenate) UbiV: RGE_03850.
(7) 2-Methoxy-6-all-trans-polyprenyl-1,4-benzoquinol => 5-Methoxy-2-methyl-3-(all-trans-polyprenyl)benzene-1,4-diol. S-Adenosyl-L-methionine + 2-Methoxy-6-all-trans-polyprenyl-1,4-benzoquinol <=> S-Adenosyl-L-homocysteine + 5-Methoxy-2-methyl-3-(all-trans-polyprenyl)benzene-1,4-diol (R09737, EC 2.1.1.201). Catalysed by demethylmenaquinone methyltransferase / 2-methoxy-6-polyprenyl-1,4-benzoquinol methylase: ubiE (RGE_10670), ubiE (RGE_33790).
(8) 5-Methoxy-2-methyl-3-(all-trans-polyprenyl)benzene-1,4-diol => 3-Demethylubiquinol. 5-Methoxy-2-methyl-3-(all-trans-polyprenyl)benzene-1,4-diol + Prephenate + Acceptor <=> 3-Demethylubiquinol + Phenylpyruvate + CO2 + Reduced acceptor (R13441, EC 1.97.1.15). Catalysed by 2-(all-trans-polyprenyl)phenol 6-hydroxylase (prephenate) UbiU: RGE_03840; 2-(all-trans-polyprenyl)phenol 6-hydroxylase (prephenate) UbiV: RGE_03850.
(9) 3-Demethylubiquinol => Ubiquinol. S-Adenosyl-L-methionine + 3-Demethylubiquinol <=> S-Adenosyl-L-homocysteine + Ubiquinol (R12657, EC 2.1.1.64). Catalysed by 2-polyprenyl-6-hydroxyphenyl methylase / 3-demethylubiquinone-9 3-methyltransferase: ubiG.

## Pyrimidine ribonucleotide biosynthesis, UMP => UDP/UTP,CDP/CTP (module M00052, complete in this genome)
(1) UMP <=> UDP. ATP + UMP <=> ADP + UDP (R00158, EC 2.7.4.22). Catalysed by uridylate kinase: pyrH (RGE_27370).
(2) UDP <=> UTP. ATP + UDP <=> ADP + UTP (R00156, EC 2.7.4.6). Catalysed by nucleoside-diphosphate kinase: ndk (RGE_27600).
(3) UTP => CTP. ATP + UTP + Ammonia <=> ADP + Orthophosphate + CTP (R00571, EC 6.3.4.2). Catalysed by CTP synthase: pyrG (RGE_15020). Alternatively: ATP + UTP + L-Glutamine + H2O <=> ADP + Orthophosphate + CTP + L-Glutamate (R00573, EC 6.3.4.2). Catalysed by CTP synthase: pyrG.
(4) CTP <=> CDP. ATP + CDP <=> ADP + CTP (R00570, EC 2.7.4.6). Catalysed by nucleoside-diphosphate kinase: ndk.

## NAD biosynthesis, aspartate => quinolinate => NAD (module M00115, complete in this genome)
(1) L-Aspartate => Iminoaspartate. L-Aspartate + Oxygen <=> Iminoaspartate + Hydrogen peroxide (R00481, EC 1.4.3.16). Catalysed by L-aspartate oxidase: nadB (RGE_32460).
(2) Iminoaspartate => Quinolinate. Quinolinate + 2 H2O + Orthophosphate <=> Iminoaspartate + Glycerone phosphate (R04292, EC 2.5.1.72). Catalysed by quinolinate synthase: nadA (RGE_32420).
(3) Quinolinate => Nicotinate D-ribonucleotide. Nicotinate D-ribonucleotide + Diphosphate + CO2 <=> Quinolinate + 5-Phospho-alpha-D-ribose 1-diphosphate (R03348, EC 2.4.2.19). Catalysed by nicotinate-nucleotide pyrophosphorylase (carboxylating): nadC (RGE_32430).
(4) Nicotinate D-ribonucleotide => Deamino-NAD+. ATP + Nicotinate D-ribonucleotide <=> Diphosphate + Deamino-NAD+ (R03005, EC 2.7.7.18). Catalysed by nicotinate-nucleotide adenylyltransferase: nadD (RGE_38510).
(5) Deamino-NAD+ => NAD+. ATP + Deamino-NAD+ + L-Glutamine + H2O <=> AMP + Diphosphate + NAD+ + L-Glutamate (R00257, EC 6.3.5.1). Catalysed by NAD+ synthase (glutamine-hydrolysing): nadE (RGE_28150).

## Coenzyme A biosynthesis, pantothenate => CoA (module M00120, complete in this genome)
(1) Pantothenate => D-4'-Phosphopantothenate. ATP + Pantothenate <=> ADP + D-4'-Phosphopantothenate (R03018, EC 2.7.1.33). Catalysed by type III pantothenate kinase: coaX (RGE_43750).
(2) D-4'-Phosphopantothenate => (R)-4'-Phosphopantothenoyl-L-cysteine. CTP + D-4'-Phosphopantothenate + L-Cysteine <=> CMP + Diphosphate + (R)-4'-Phosphopantothenoyl-L-cysteine (R04231, EC 6.3.2.5). Catalysed by phosphopantothenoylcysteine decarboxylase / phosphopantothenate---cysteine ligase: coaBC (RGE_34880).
(3) (R)-4'-Phosphopantothenoyl-L-cysteine => Pantetheine 4'-phosphate. (R)-4'-Phosphopantothenoyl-L-cysteine <=> Pantetheine 4'-phosphate + CO2 (R03269, EC 4.1.1.36). Catalysed by phosphopantothenoylcysteine decarboxylase / phosphopantothenate---cysteine ligase: coaBC.
(4) Pantetheine 4'-phosphate => Dephospho-CoA. ATP + Pantetheine 4'-phosphate <=> Diphosphate + Dephospho-CoA (R03035, EC 2.7.7.3). Catalysed by pantetheine-phosphate adenylyltransferase: kdtB (RGE_08660).
(5) Dephospho-CoA => CoA. ATP + Dephospho-CoA <=> ADP + CoA (R00130, EC 2.7.1.24). Catalysed by dephospho-CoA kinase: coaE (RGE_42640).

## Molybdenum cofactor biosynthesis, GTP => molybdenum cofactor (module M00880, complete in this genome)
(1) GTP => (8S)-3',8-Cyclo-7,8-dihydroguanosine 5'-triphosphate. GTP + S-Adenosyl-L-methionine + Reduced acceptor <=> (8S)-3',8-Cyclo-7,8-dihydroguanosine 5'-triphosphate + 5'-Deoxyadenosine + L-Methionine + Acceptor (R09394, EC 4.1.99.22). Catalysed by GTP 3',8-cyclase: moaA (RGE_32680).
(2) (8S)-3',8-Cyclo-7,8-dihydroguanosine 5'-triphosphate => Precursor Z. (8S)-3',8-Cyclo-7,8-dihydroguanosine 5'-triphosphate + H2O <=> Precursor Z + Diphosphate (R11372, EC 4.6.1.17). Catalysed by cyclic pyranopterin monophosphate synthase: moaC (RGE_46440).
(3) Precursor Z => Molybdopterin. Precursor Z + 2 Thiocarboxy-[sulfur-carrier protein] <=> Molybdopterin + 2 Sulfur-carrier protein (R09395, EC 2.8.1.12). Catalysed by molybdopterin synthase catalytic subunit: moaE (RGE_32550).
(4) Molybdopterin => Adenylated molybdopterin. ATP + Molybdopterin <=> Diphosphate + Adenylated molybdopterin (R09726, EC 2.7.7.75). Catalysed by molybdopterin adenylyltransferase: mogA (RGE_15200).
(5) Adenylated molybdopterin => Molybdoenzyme molybdenum cofactor. Adenylated molybdopterin + Molybdate <=> Molybdoenzyme molybdenum cofactor + AMP + H2O (R09735, EC 2.10.1.1). Catalysed by molybdopterin molybdotransferase: moeA (RGE_32570), moeA (RGE_32700).

## Adenine ribonucleotide biosynthesis, IMP => ADP,ATP (module M00049, complete in this genome)
(1) IMP => N6-(1,2-Dicarboxyethyl)-AMP. GTP + IMP + L-Aspartate <=> GDP + Orthophosphate + N6-(1,2-Dicarboxyethyl)-AMP (R01135, EC 6.3.4.4). Catalysed by adenylosuccinate synthase: purA (RGE_27450).
(2) N6-(1,2-Dicarboxyethyl)-AMP => AMP. N6-(1,2-Dicarboxyethyl)-AMP <=> Fumarate + AMP (R01083, EC 4.3.2.2). Catalysed by adenylosuccinate lyase: purB (RGE_45860).
(3) AMP => ADP. ATP + AMP <=> 2 ADP (R00127, EC 2.7.4.3). Catalysed by adenylate kinase: adk (RGE_32030).
(4) ADP => ATP. ATP + NDP <=> ADP + Nucleoside triphosphate (R00331, EC 2.7.4.6). Catalysed by nucleoside-diphosphate kinase: ndk.

## C1-unit interconversion, prokaryotes (module M00140, complete in this genome)
(1) Tetrahydrofolate => 5,10-Methylenetetrahydrofolate. 5,10-Methylenetetrahydrofolate + Glycine + H2O <=> Tetrahydrofolate + L-Serine (R00945, EC 2.1.2.1). Catalysed by glycine hydroxymethyltransferase: RGE_02450, glyA (RGE_38960).
(2) 5,10-Methylenetetrahydrofolate <=> 5,10-Methenyltetrahydrofolate. 5,10-Methylenetetrahydrofolate + NADP+ <=> 5,10-Methenyltetrahydrofolate + NADPH (R01220, EC 1.5.1.5). Catalysed by methylenetetrahydrofolate dehydrogenase (NADP+) / methenyltetrahydrofolate cyclohydrolase: folD (RGE_23620).
(3) 5,10-Methenyltetrahydrofolate <=> 10-Formyltetrahydrofolate. 5,10-Methenyltetrahydrofolate + H2O <=> 10-Formyltetrahydrofolate + H+ (R01655, EC 3.5.4.9). Catalysed by methylenetetrahydrofolate dehydrogenase (NADP+) / methenyltetrahydrofolate cyclohydrolase: folD.
(4) 10-Formyltetrahydrofolate => Tetrahydrofolate. Tetrahydrofolate + Formate + ATP <=> ADP + Orthophosphate + 10-Formyltetrahydrofolate (R00943, EC 6.3.4.3). Catalysed by formate--tetrahydrofolate ligase: fhs (RGE_29000).

## Lipoic acid biosynthesis, plants and bacteria, octanoyl-ACP => dihydrolipoyl-E2/H (module M00881, complete in this genome)
(1) Octanoyl-[acp] => [Lipoyl-carrier protein E2]-N6-octanoyl-L-lysine. Octanoyl-[acp] + Lipoyl-carrier protein E2 <=> [Lipoyl-carrier protein E2]-N6-octanoyl-L-lysine + Acyl-carrier protein (R12427, EC 2.3.1.181). Catalysed by lipoyl(octanoyl) transferase: lipB (RGE_44070).
(2) [Lipoyl-carrier protein E2]-N6-octanoyl-L-lysine => Enzyme N6-(dihydrolipoyl)lysine. [Lipoyl-carrier protein E2]-N6-octanoyl-L-lysine + [Fe-S] cluster scaffold protein carrying a [4Fe-4S]2+ cluster + 2 S-Adenosyl-L-methionine + 2 Reduced [2Fe-2S] ferredoxin + 8 H+ <=> Enzyme N6-(dihydrolipoyl)lysine + [Fe-S] cluster scaffold protein + 2 Hydrogen sulfide + 4 Fe2+ + 2 L-Methionine + 2 5'-Deoxyadenosine + 2 Oxidized [2Fe-2S] ferredoxin (R12423, EC 2.8.1.8). Catalysed by lipoyl synthase: lipA (RGE_44060).
(3) From the substrate of step 1: Octanoyl-[acp] => [Glycine cleavage system H]-N6-octanoyl-L-lysine. Octanoyl-[acp] + Glycine cleavage system H <=> [Glycine cleavage system H]-N6-octanoyl-L-lysine + Acyl-carrier protein (R12428, EC 2.3.1.181). Catalysed by lipoyl(octanoyl) transferase: lipB.
(4) [Glycine cleavage system H]-N6-octanoyl-L-lysine => Dihydrolipoylprotein. [Glycine cleavage system H]-N6-octanoyl-L-lysine + [Fe-S] cluster scaffold protein carrying a [4Fe-4S]2+ cluster + 2 S-Adenosyl-L-methionine + 2 Reduced [2Fe-2S] ferredoxin + 8 H+ <=> Dihydrolipoylprotein + [Fe-S] cluster scaffold protein + 2 Hydrogen sulfide + 4 Fe2+ + 2 L-Methionine + 2 5'-Deoxyadenosine + 2 Oxidized [2Fe-2S] ferredoxin (R12424, EC 2.8.1.8). Catalysed by lipoyl synthase: lipA.

## Glutathione biosynthesis, glutamate => glutathione (module M00118, complete in this genome)
(1) L-Glutamate => gamma-L-Glutamyl-L-cysteine. ATP + L-Glutamate + L-Cysteine <=> ADP + Orthophosphate + gamma-L-Glutamyl-L-cysteine (R00894, EC 6.3.2.2). Catalysed by glutamate---cysteine ligase: gshA (RGE_02490), gshA (RGE_14320).
(2) gamma-L-Glutamyl-L-cysteine => Glutathione. ATP + gamma-L-Glutamyl-L-cysteine + Glycine <=> ADP + Orthophosphate + Glutathione (R00497, EC 6.3.2.3). Catalysed by glutathione synthase: gshB (RGE_02460).

## Cobalamin biosynthesis, anaerobic, uroporphyrinogen III => sirohydrochlorin => cobyrinate a,c-diamide (module M00924, partly present)
(1) Uroporphyrinogen III => Precorrin 2. 2 S-Adenosyl-L-methionine + Uroporphyrinogen III <=> 2 S-Adenosyl-L-homocysteine + Precorrin 2 (R03194, EC 2.1.1.107). Catalysed by uroporphyrin-III C-methyltransferase: nirE (RGE_06570), cysG (RGE_18710), cobA (RGE_23430), RGE_38910.
(2) Precorrin 2 => Sirohydrochlorin. Reaction R03947. No gene is listed for this step.
(3) Sirohydrochlorin => Cobalt-sirohydrochlorin. Sirohydrochlorin + Cobalt ion <=> Cobalt-sirohydrochlorin + 2 H+ (R05807, EC 4.99.1.3). Catalysed by sirohydrochlorin cobaltochelatase: cbiX (RGE_29170).
(4) Cobalt-sirohydrochlorin => Cobalt-factor III. Cobalt-sirohydrochlorin + S-Adenosyl-L-methionine <=> Cobalt-factor III + S-Adenosyl-L-homocysteine (R05808, EC 2.1.1.151). Catalysed by precorrin-2/cobalt-factor-2 C20-methyltransferase: cobI (RGE_18740).
(5) Cobalt-factor III => Cobalt-precorrin 4. S-Adenosyl-L-methionine + Cobalt-factor III + Reduced acceptor <=> S-Adenosyl-L-homocysteine + Cobalt-precorrin 4 + Acceptor (R11580, EC 2.1.1.272). Catalysed by precorrin-3B C17-methyltransferase / cobalt-factor III methyltransferase: cobJ (RGE_18750).
(6) Cobalt-precorrin 4 => Cobalt-precorrin 5A. Cobalt-precorrin 4 + S-Adenosyl-L-methionine <=> Cobalt-precorrin 5A + S-Adenosyl-L-homocysteine (R05810, EC 2.1.1.271). Catalysed by precorrin-4/cobalt-precorrin-4 C11-methyltransferase: cobM (RGE_18790).
(7) Cobalt-precorrin 5A => Cobalt-precorrin 5B. Cobalt-precorrin 5A + H2O <=> Cobalt-precorrin 5B + Acetaldehyde (R07772, EC 3.7.1.12). Catalysed by cobalt-precorrin 5A hydrolase: cbiG (RGE_18780).
(8) Cobalt-precorrin 5B => Cobalt-precorrin 6. Reaction R07773. No gene is listed for this step.
(9) Cobalt-precorrin 6 => Cobalt-dihydro-precorrin 6. Cobalt-precorrin 6 + NADH + H+ <=> Cobalt-dihydro-precorrin 6 + NAD+ (R05812, EC 1.3.1.106). Catalysed by precorrin-6A/cobalt-precorrin-6A reductase: cobK (RGE_18760).
(10) Cobalt-dihydro-precorrin 6 => Cobalt-precorrin 7. Cobalt-dihydro-precorrin 6 + S-Adenosyl-L-methionine <=> Cobalt-precorrin 7 + S-Adenosyl-L-homocysteine + CO2 (R07774, EC 2.1.1.196). Catalysed by precorrin-6B C5,15-methyltransferase / cobalt-precorrin-6B C5,C15-methyltransferase: cobL (RGE_18770).
(11) Cobalt-precorrin 7 => Cobalt-precorrin 8. Cobalt-precorrin 7 + S-Adenosyl-L-methionine <=> Cobalt-precorrin 8 + S-Adenosyl-L-homocysteine (R07775, EC 2.1.1.289). Catalysed by precorrin-6B C5,15-methyltransferase / cobalt-precorrin-6B C5,C15-methyltransferase: cobL.
(12) Cobalt-precorrin 8 <=> Cobyrinate (R05814, EC 5.4.99.60). Catalysed by precorrin-8X/cobalt-precorrin-8 methylmutase: cobH (RGE_18730).
(13) Cobyrinate => Cob(II)yrinate a,c diamide. Cobyrinate + 2 L-Glutamine + 2 ATP + 2 H2O <=> Cob(II)yrinate a,c diamide + 2 L-Glutamate + 2 ADP + 2 Orthophosphate (R05815, EC 6.3.5.11). Catalysed by cobyrinic acid a,c-diamide synthase: cobB (RGE_18800).

## Cobalamin biosynthesis, aerobic, uroporphyrinogen III => precorrin 2 => cobyrinate a,c-diamide (module M00925, partly present)
(1) Uroporphyrinogen III => Precorrin 2. Reaction R03194 (nirE, cysG, cobA, RGE_38910), as in step 1 of module M00924.
(2) Precorrin 2 => Precorrin 3A. S-Adenosyl-L-methionine + Precorrin 2 <=> S-Adenosyl-L-homocysteine + Precorrin 3A + H+ (R03948, EC 2.1.1.130). Catalysed by precorrin-2/cobalt-factor-2 C20-methyltransferase: cobI.
(3) Precorrin 3A => Precorrin 3B. Reaction R05217. No gene is listed for this step.
(4) Precorrin 3B => Precorrin 4. S-Adenosyl-L-methionine + Precorrin 3B <=> S-Adenosyl-L-homocysteine + Precorrin 4 (R05180, EC 2.1.1.131). Catalysed by precorrin-3B C17-methyltransferase / cobalt-factor III methyltransferase: cobJ.
(5) Precorrin 4 => Precorrin 5. S-Adenosyl-L-methionine + Precorrin 4 <=> S-Adenosyl-L-homocysteine + Precorrin 5 (R05181, EC 2.1.1.133). Catalysed by precorrin-4/cobalt-precorrin-4 C11-methyltransferase: cobM.
(6) Precorrin 5 => Precorrin 6X. Precorrin 6X + Acetate + S-Adenosyl-L-homocysteine <=> Precorrin 5 + S-Adenosyl-L-methionine + H2O (R05219, EC 2.1.1.152). Catalysed by precorrin-6A synthase: cobF (RGE_19270).
(7) Precorrin 6X => Precorrin 6Y. Precorrin 6Y + NADP+ <=> Precorrin 6X + NADPH + H+ (R05150, EC 1.3.1.54). Catalysed by precorrin-6A/cobalt-precorrin-6A reductase: cobK.
(8) Precorrin 6Y => Precorrin 8X. 2 S-Adenosyl-L-methionine + Precorrin 6Y <=> 2 S-Adenosyl-L-homocysteine + Precorrin 8X + CO2 (R05149, EC 2.1.1.132). Catalysed by precorrin-6B C5,15-methyltransferase / cobalt-precorrin-6B C5,C15-methyltransferase: cobL.
(9) Precorrin 8X <=> Hydrogenobyrinate (R05177, EC 5.4.99.61). Catalysed by precorrin-8X/cobalt-precorrin-8 methylmutase: cobH.
(10) Hydrogenobyrinate => Hydrogenobyrinate a,c diamide. Hydrogenobyrinate + 2 L-Glutamine + 2 ATP + 2 H2O <=> Hydrogenobyrinate a,c diamide + 2 Orthophosphate + 2 L-Glutamate + 2 ADP (R05224, EC 6.3.5.9). Catalysed by cobyrinic acid a,c-diamide synthase: cobB.
(11) Hydrogenobyrinate a,c diamide => Cob(II)yrinate a,c diamide. Hydrogenobyrinate a,c diamide + Cobalt ion + ATP + H2O <=> Cob(II)yrinate a,c diamide + Orthophosphate + ADP + H+ (R05227, EC 6.6.1.2). Catalysed by cobaltochelatase CobN: cobN (RGE_06060), cobN (RGE_44520).

## Pimeloyl-ACP biosynthesis, BioC-BioH pathway, malonyl-ACP => pimeloyl-ACP (module M00572, partly present)
(1) Malonyl-[acyl-carrier protein] => Malonyl-[acp] methyl ester. S-Adenosyl-L-methionine + Malonyl-[acyl-carrier protein] <=> S-Adenosyl-L-homocysteine + Malonyl-[acp] methyl ester (R09543, EC 2.1.1.197). Catalysed by malonyl-CoA O-methyltransferase: bioC (RGE_41880).
(2) Malonyl-[acp] methyl ester => 3-Ketoglutaryl-[acp] methyl ester. Malonyl-[acp] methyl ester + Malonyl-[acyl-carrier protein] <=> 3-Ketoglutaryl-[acp] methyl ester + CO2 + Acyl-carrier protein (R10115, EC 2.3.1.179). Catalysed by 3-oxoacyl-[acyl-carrier-protein] synthase II: RGE_17260, fabF (RGE_41090).
(3) 3-Ketoglutaryl-[acp] methyl ester => 3-Hydroxyglutaryl-[acp] methyl ester. 3-Ketoglutaryl-[acp] methyl ester + NADPH + H+ <=> 3-Hydroxyglutaryl-[acp] methyl ester + NADP+ (R10116, EC 1.1.1.100). Catalysed by 3-oxoacyl-[acyl-carrier protein] reductase: RGE_09700, RGE_21750, RGE_29640, RGE_29800, fabG (RGE_41110), RGE_41310, RGE_42180.
